# Cardiolipin Biosynthesis CL(10:0/i-13:0/18:0/i-18:0) (SMP0180732)

Organism: Homo sapiens
Category: Metabolic

## Description
Cardiolipin (CL) is an important component of the inner mitochondrial membrane where it constitutes about 20% of the total lipid composition. It is essential for the optimal function of numerous enzymes that are involved in mitochondrial energy metabolism (Wikipedia). Cardiolipin biosynthesis occurs mainly in the mitochondria, but there also exists an alternative synthesis route for CDP-diacylglycerol that takes place in the endoplasmic reticulum. This second route may supplement this pathway. All membrane-localized enzymes are coloured dark green in the image. First, dihydroxyacetone phosphate (or glycerone phosphate) from glycolysis is used by the cytosolic enzyme glycerol-3-phosphate dehydrogenase [NAD(+)] to synthesize sn-glycerol 3-phosphate. Second, the mitochondrial outer membrane enzyme glycerol-3-phosphate acyltransferase esterifies an acyl-group to the sn-1 position of sn-glycerol 3-phosphate to form 1-acyl-sn-glycerol 3-phosphate (lysophosphatidic acid or LPA). Third, the enzyme 1-acyl-sn-glycerol-3-phosphate acyltransferase converts LPA into phosphatidic acid (PA or 1,2-diacyl-sn-glycerol 3-phosphate) by esterifying an acyl-group to the sn-2 position of the glycerol backbone. PA is then transferred to the inner mitochondrial membrane to continue cardiolipin synthesis. Fourth, magnesium-dependent phosphatidate cytidylyltransferase catalyzes the conversion of PA into CDP-diacylglycerol. Fifth, CDP-diacylglycerol--glycerol-3-phosphate 3-phosphatidyltransferase synthesizes phosphatidylglycerophosphate (PGP). Sixth, phosphatidylglycerophosphatase and protein-tyrosine phosphatase dephosphorylates PGP to form phosphatidylglycerol (PG). Last, cardiolipin synthase catalyzes the synthesis of cardiolipin by transferring a phosphatidyl group from a second CDP-diacylglycerol to PG. It requires a divalent metal cation cofactor.

## References
PMID 16678169, PMID 16460752, PMID 24549054, PMID 7772607, PMID 14702039, PMID 17974005